A KEGG organism pathway
Organism: Geobacillus sp. C56-T3 (Prokaryotes > Bacteria > Bacilli > Geobacillus)
The steps and any description are KEGG's general ones. This genome's genes are matched to them by orthology.

Reaction sequence 1:
Step 1: Phosphoenolpyruvate + D-Erythrose 4-phosphate => 2-Dehydro-3-deoxy-D-arabino-heptonate 7-phosphate. Phosphoenolpyruvate + D-Erythrose 4-phosphate + H2O <=> 2-Dehydro-3-deoxy-D-arabino-heptonate 7-phosphate + Orthophosphate (R01826, EC 2.5.1.54). Catalysed by 3-deoxy-7-phosphoheptulonate synthase / chorismate mutase: GC56T3_0681.
Step 2: 2-Dehydro-3-deoxy-D-arabino-heptonate 7-phosphate => 3-Dehydroquinate. 2-Dehydro-3-deoxy-D-arabino-heptonate 7-phosphate <=> 3-Dehydroquinate + Orthophosphate (R03083, EC 4.2.3.4). Catalysed by 3-dehydroquinate synthase: GC56T3_1296.
Step 3: 3-Dehydroquinate <=> 3-Dehydroshikimate. 3-Dehydroquinate <=> 3-Dehydroshikimate + H2O (R03084, EC 4.2.1.10). Catalysed by 3-dehydroquinate dehydratase I: GC56T3_1470.
Step 4: 3-Dehydroshikimate <=> Shikimate. Shikimate + NADP+ <=> 3-Dehydroshikimate + NADPH + H+ (R02413, EC 1.1.1.25). Catalysed by shikimate dehydrogenase: GC56T3_0966.
Step 5: Shikimate => Shikimate 3-phosphate. ATP + Shikimate <=> ADP + Shikimate 3-phosphate (R02412, EC 2.7.1.71). Catalysed by shikimate kinase: GC56T3_1473.
Step 6: Shikimate 3-phosphate <=> 5-O-(1-Carboxyvinyl)-3-phosphoshikimate. Phosphoenolpyruvate + Shikimate 3-phosphate <=> Orthophosphate + 5-O-(1-Carboxyvinyl)-3-phosphoshikimate (R03460, EC 2.5.1.19). Catalysed by 3-phosphoshikimate 1-carboxyvinyltransferase: GC56T3_1306.
Step 7: 5-O-(1-Carboxyvinyl)-3-phosphoshikimate => Chorismate. 5-O-(1-Carboxyvinyl)-3-phosphoshikimate <=> Chorismate + Orthophosphate (R01714, EC 4.2.3.5). Catalysed by chorismate synthase: GC56T3_1295.

Reaction sequence 2:
Step 1: Chorismate => Anthranilate. Chorismate + Ammonia <=> Anthranilate + Pyruvate + H2O (R00985, EC 4.1.3.27). Catalysed by anthranilate synthase component I: GC56T3_1298. Alternatively: Chorismate + L-Glutamine <=> Anthranilate + Pyruvate + L-Glutamate (R00986, EC 4.1.3.27). Catalysed by anthranilate synthase component I: GC56T3_1298.
Step 2: Anthranilate <=> N-(5-Phospho-D-ribosyl)anthranilate. N-(5-Phospho-D-ribosyl)anthranilate + Diphosphate <=> Anthranilate + 5-Phospho-alpha-D-ribose 1-diphosphate (R01073, EC 2.4.2.18). Catalysed by anthranilate phosphoribosyltransferase: GC56T3_1299.
Step 3: N-(5-Phospho-D-ribosyl)anthranilate <=> 1-(2-Carboxyphenylamino)-1-deoxy-D-ribulose 5-phosphate (R03509, EC 5.3.1.24). Catalysed by phosphoribosylanthranilate isomerase: GC56T3_1301.
Step 4: 1-(2-Carboxyphenylamino)-1-deoxy-D-ribulose 5-phosphate <=> Indoleglycerol phosphate. 1-(2-Carboxyphenylamino)-1-deoxy-D-ribulose 5-phosphate <=> Indoleglycerol phosphate + CO2 + H2O (R03508, EC 4.1.1.48). Catalysed by indole-3-glycerol phosphate synthase: GC56T3_1300.
Step 5: Indoleglycerol phosphate <=> L-Tryptophan. L-Serine + Indoleglycerol phosphate <=> L-Tryptophan + D-Glyceraldehyde 3-phosphate + H2O (R02722, EC 4.2.1.20). Catalysed by tryptophan synthase alpha chain: GC56T3_1303; tryptophan synthase beta chain: GC56T3_1302.

Reaction sequence 3:
Step 1: Chorismate <=> Prephenate (R01715, EC 5.4.99.5). Catalysed by chorismate mutase: GC56T3_1297; chorismate mutase: GC56T3_0887; 3-deoxy-7-phosphoheptulonate synthase / chorismate mutase: GC56T3_0681.
Step 2: Prephenate => Phenylpyruvate. Prephenate <=> Phenylpyruvate + H2O + CO2 (R01373, EC 4.2.1.51). Catalysed by prephenate dehydratase: GC56T3_0888.
Step 3: Phenylpyruvate <=> L-Phenylalanine. L-Phenylalanine + 2-Oxoglutarate <=> Phenylpyruvate + L-Glutamate (R00694, EC 2.6.1.1, 2.6.1.9). Catalysed by aspartate aminotransferase: GC56T3_1329; histidinol-phosphate aminotransferase: GC56T3_1304.

Reaction sequence 4:
Step 1: Chorismate <=> Prephenate. Reaction R01715 (GC56T3_1297, GC56T3_0887, GC56T3_0681), as in step 1 of reaction sequence 3.
Step 2: Prephenate <=> 3-(4-Hydroxyphenyl)pyruvate. Prephenate + NAD+ <=> 3-(4-Hydroxyphenyl)pyruvate + CO2 + NADH + H+ (R01728, EC 1.3.1.12). Catalysed by prephenate dehydrogenase: GC56T3_1305.
Step 3: 3-(4-Hydroxyphenyl)pyruvate <=> L-Tyrosine. L-Tyrosine + 2-Oxoglutarate <=> 3-(4-Hydroxyphenyl)pyruvate + L-Glutamate (R00734, EC 2.6.1.1, 2.6.1.9). Catalysed by aspartate aminotransferase: GC56T3_1329; histidinol-phosphate aminotransferase: GC56T3_1304.

Further reactions:
* L-Arogenate => L-Phenylalanine. L-Arogenate <=> L-Phenylalanine + H2O + CO2 (R00691, EC 4.2.1.51). Catalysed by prephenate dehydratase: GC56T3_0888.
* Indoleglycerol phosphate <=> Indole. Indoleglycerol phosphate <=> Indole + D-Glyceraldehyde 3-phosphate (R02340, EC 4.2.1.20). Catalysed by tryptophan synthase alpha chain: GC56T3_1303; tryptophan synthase beta chain: GC56T3_1302.
* Indole => L-Tryptophan. L-Serine + Indole <=> L-Tryptophan + H2O (R00674, EC 4.2.1.20). Catalysed by tryptophan synthase alpha chain: GC56T3_1303; tryptophan synthase beta chain: GC56T3_1302.
* L-Phenylalanine => Phenylpyruvate. L-Phenylalanine + H2O + Oxygen <=> Phenylpyruvate + Ammonia + Hydrogen peroxide (R00689, EC 1.4.3.2). Catalysed by L-amino-acid oxidase: GC56T3_0330.
* L-Tyrosine => 3-(4-Hydroxyphenyl)pyruvate. L-Tyrosine + H2O + Oxygen <=> 3-(4-Hydroxyphenyl)pyruvate + Ammonia + Hydrogen peroxide (R00729, EC 1.4.3.2). Catalysed by L-amino-acid oxidase: GC56T3_0330.

The pathway described above: Phenylalanine, tyrosine and tryptophan biosynthesis - Geobacillus sp. C56-T3
KEGG pathway gct00400
Class: Metabolism > Amino acid metabolism

Modules complete in this genome:
* Shikimate pathway, phosphoenolpyruvate + erythrose-4P => chorismate (M00022)
